One subsystem of Roseburia intestinalis L1-82 (cgj-tang/MAMBO_MCMC_run), a genome-scale metabolic model of Roseburia intestinalis: 17 reactions and 25 genes.
The model file names no subsystems; reactions are grouped by the subsystem or pathway that their identifiers have in BiGG, VMH, KEGG or MetaCyc, so a group may be only a fragment of its pathway.

1. 3-deoxy-D-arabino-heptulosonate 7-phosphate synthetase, EC 4.1.2.15
   D-Erythrose 4-phosphate + H2O + Phosphoenolpyruvate -> 2-Dehydro-3-deoxy-D-arabino-heptonate 7-phosphate + phosphate  (cytosol)
   Genes: 0000000.0.peg.207 [g225] or 0000000.0.peg.2264 [g226]

2. 3-dehydroquinate synthase, EC 4.2.3.4
   2-Dehydro-3-deoxy-D-arabino-heptonate 7-phosphate -> 3-Dehydroquinate + phosphate  (cytosol)
   Genes: 0000000.0.peg.2885 [g244]

3. 3-dehydroquinate dehydratase, irreversible, EC 4.2.1.10
   3-Dehydroquinate -> 3-Dehydroshikimate + H2O  (cytosol)
   Genes: 0000000.0.peg.1142 [g245] or 0000000.0.peg.2265 [g246]

4. shikimate dehydrogenase, EC 1.1.1.25
   3-Dehydroshikimate + H+ + NADPH <-> NADP+ + Shikimate  (cytosol)
   Genes: 0000000.0.peg.1136 [g570] or 0000000.0.peg.1140 [g571]

5. shikimate kinase, EC 2.7.1.71
   ATP + Shikimate -> ADP + H+ + Shikimate 5-phosphate  (cytosol)
   Genes: 536231.5.peg.1013 [g572] or 536231.5.peg.3102 [g573]

6. 3-phosphoshikimate 1-carboxyvinyltransferase, EC 2.5.1.19
   Phosphoenolpyruvate + Shikimate 5-phosphate <-> 5-O-(1-Carboxyvinyl)-3-phosphoshikimate + phosphate  (cytosol)
   Genes: 536231.5.peg.1655 [g542]

7. chorismate synthase, EC 4.2.3.5
   5-O-(1-Carboxyvinyl)-3-phosphoshikimate -> chorismate + phosphate  (cytosol)
   Genes: 536231.5.peg.1653 [g185]

8. anthranilate synthase, EC 4.1.3.27
   chorismate + L-glutamine -> anthranilate + L-glutamate(1-) + H+ + pyruvate  (cytosol)
   Genes: 536231.5.peg.753 [g94] and 536231.5.peg.754 [g95]

9. anthranilate phosphoribosyltransferase, EC 2.4.2.18
   anthranilate + 5-Phospho-alpha-D-ribose 1-diphosphate -> Diphosphate + N-(5-Phospho-D-ribosyl)anthranilate  (cytosol)
   Genes: 536231.5.peg.748 [g93]

10. phenylalanine transaminase, EC 2.6.1.58
   2-Oxoglutarate + L-phenylalanine <-> L-glutamate(1-) + keto-phenylpyruvate  (cytosol)
   Genes: (0000000.0.peg.107 [g262] and 0000000.0.peg.108 [g508]) or (0000000.0.peg.2803 [g509] and 0000000.0.peg.2804 [g264])

11. tyrosine transaminase, EC 2.6.1.5
   2-Oxoglutarate + L-tyrosine <-> 3-(4-hydroxyphenyl)pyruvate + L-glutamate(1-)  (cytosol)
   Genes: (0000000.0.peg.107 [g262] and 0000000.0.peg.108 [g508]) or (0000000.0.peg.2803 [g509] and 0000000.0.peg.2804 [g264])

12. chorismate mutase, EC 5.4.99.5
   chorismate -> Prephenate  (cytosol)
   Genes: 536231.5.peg.3375 [g184]

13. prephenate dehydrogenase, EC 1.3.1.12
   NAD+ + Prephenate -> 3-(4-hydroxyphenyl)pyruvate + CO2 + NADH  (cytosol)
   Genes: 536231.5.peg.3758 [g529]

14. PrephenateNADP+ oxidoreductase(decarboxylating), EC 1.3.1.13
   NADP+ + Prephenate -> 3-(4-hydroxyphenyl)pyruvate + CO2 + NADPH  (cytosol)
   Genes: 0000000.0.peg.3758 [g530]

15. prephenate dehydratase, EC 4.2.1.51
   H+ + Prephenate -> CO2 + H2O + keto-phenylpyruvate  (cytosol)
   Genes: 536231.5.peg.3375 [g184]

16. indole-3-glycerol-phosphate synthase, EC 4.1.1.48
   1-(2-Carboxyphenylamino)-1-deoxy-D-ribulose 5-phosphate + H+ -> C-(3-Indolyl)-glycerol 3-phosphate + CO2 + H2O  (cytosol)
   Genes: 536231.5.peg.752 [g372]

17. tryptophan synthase (indoleglycerol phosphate), EC 4.2.1.20
   C-(3-Indolyl)-glycerol 3-phosphate + L-serine -> Glyceraldehyde 3-phosphate + H2O + L-tryptophan  (cytosol)
   Genes: 536231.5.peg.1539 [g619] or (536231.5.peg.749 [g620] and 536231.5.peg.750 [g621])

Subsystem: Tyrosine, Tryptophan, and Phenylalanine Metabolism